C4 photosynthetic carbon assimilation cycle, PEPCK type in an organism or community that the file does not name
Subsystem of output_orthofinder_from_IAI1 (PaulineGHG/aucomana), a genome-scale metabolic model of an organism or community that the file does not name. It holds 7 reactions and 6 genes.

- L-aspartate + 2-oxoglutarate <-> oxaloacetate + L-glutamate in the cytosol. aspartate aminotransferase, PLP-dependent, encoded by EcHS_A1036.
- 2-oxoglutarate + L-aspartate <-> oxaloacetate + L-glutamate in the cytosol. aspartate aminotransferase, PLP-dependent, encoded by EcHS_A1036.
- (S)-malate + NADP+ <-> H+ + NADPH + oxaloacetate in the cytosol. putative fused malic enzyme oxidoreductase; putative phosphotransacetylase, encoded by EcHS_A2592.
- oxaloacetate + ATP -> phosphoenolpyruvate + ADP + CO2 in the cytosol. phosphoenolpyruvate carboxykinase, encoded by EcHS_A3600.
- phosphoenolpyruvate + hydrogencarbonate -> phosphate + oxaloacetate in the cytosol. phosphoenolpyruvate carboxylase, encoded by EcHS_A4190.
- (S)-malate + NADP+ -> pyruvate + CO2 + NADPH in the cytosol. putative fused malic enzyme oxidoreductase; putative phosphotransacetylase, encoded by EcHS_A2592.
- hydrogencarbonate + H+ <-> CO2 + H2O in the cytosol. carbonic anhydrase, encoded by (EcHS_A0130) or (EcHS_A0404).

Genes: EcHS_A1036, EcHS_A2592, EcHS_A4190, EcHS_A3600, EcHS_A0130, EcHS_A0404